Phenylalanine metabolism in Liquorilactobacillus satsumensis DSM 16230 = JCM 12392
Subsystem of Lactobacillus satsumensis DSM 16230 = JCM 12392 (Tjmoutinho/Lactobacillus), a genome-scale metabolic model of Liquorilactobacillus satsumensis DSM 16230 = JCM 12392. It holds 3 reactions and 6 genes.
The model file names no subsystems; reactions are grouped by the subsystem or pathway that their identifiers have in BiGG, VMH, KEGG or MetaCyc, so a group may be only a fragment of its pathway.

- H2O + H+ + 2-Phenylacetamide <-> NH3 + PACT in the cytosol. 2-phenylacetamide amidohydrolase (EC 3.5.1.4), encoded by 1423801_._3_._peg_._1074.
- NAD + CoA + Acetaldehyde <-> NADH + Acetyl-CoA + H+ in the cytosol. acetaldehyde:NAD+ oxidoreductase (CoA-acetylating) (EC 1.2.1.10), encoded by 1423801_._3_._peg_._2566 or 1423801_._3_._peg_._2567 or 1423801_._3_._peg_._2568.
- 2-Oxoglutarate + L-Phenylalanine <-> L-Glutamate + Phenylpyruvate in the cytosol. L-Phenylalanine:2-oxoglutarate aminotransferase (EC 2.6.1.1, 2.6.1.5, 2.6.1.57), encoded by 1423801_._3_._peg_._2768 or 1423801_._3_._peg_._2738.